A KEGG organism pathway
Organism: Saccharolobus solfataricus SARC-B (Prokaryotes > Archaea > Thermoproteota > Saccharolobus)
Genes are placed on KEGG's reference pathway by orthology. The organism may not use every step.

Reactions:
  2,5-Dichloro-carboxymethylenebut-2-en-4-olide => 2,5-Dichloro-4-oxohex-2-enedioate. 2,5-Dichloro-carboxymethylenebut-2-en-4-olide + H2O <=> 2,5-Dichloro-4-oxohex-2-enedioate (R06835, EC 3.1.1.45). Catalysed by carboxymethylenebutenolidase: SULB_2823.
  Chloroacetic acid => Glycolate. Chloroacetic acid + H2O <=> Glycolate + Hydrochloric acid (R05287, EC 3.8.1.2). Catalysed by 2-haloacid dehalogenase: SULB_2159.
  cis-2-Chloro-4-carboxymethylenebut-2-en-1,4-olide => 2-Chloromaleylacetate. cis-2-Chloro-4-carboxymethylenebut-2-en-1,4-olide + H2O <=> 2-Chloromaleylacetate (R05511, EC 3.1.1.45). Catalysed by carboxymethylenebutenolidase: SULB_2823.
  trans-4-Carboxymethylenebut-2-en-4-olide => 2-Maleylacetate. trans-4-Carboxymethylenebut-2-en-4-olide + H2O <=> 2-Maleylacetate (R06838, EC 3.1.1.45). Catalysed by carboxymethylenebutenolidase: SULB_2823.
  cis-4-Carboxymethylenebut-2-en-4-olide => 2-Maleylacetate. cis-4-Carboxymethylenebut-2-en-4-olide + H2O <=> 2-Maleylacetate (R03893, EC 3.1.1.45). Catalysed by carboxymethylenebutenolidase: SULB_2823.
  Protoanemonin => cis-Acetylacrylate. Protoanemonin + H2O <=> cis-Acetylacrylate (R05510, EC 3.1.1.45). Catalysed by carboxymethylenebutenolidase: SULB_2823.
  2,3,5-Trichlorodienelactone => 2,3,5-Trichloromaleylacetate. 2,3,5-Trichlorodienelactone + H2O <=> 2,3,5-Trichloromaleylacetate (R09136, EC 3.1.1.45). Catalysed by carboxymethylenebutenolidase: SULB_2823.

Compounds on the reference map, across all species:
CO2; Succinate; Catechol; Phenol; Glycolate; Hydroquinone; 2-Hydroxymuconate semialdehyde; Benzene; 4-Chlorophenol; 2-Maleylacetate; 4-Chlorocatechol; Pentachlorophenol; 2,4-Dichlorophenol; Benzene-1,2,4-triol; 3,5-Dichlorocatechol; Tetrachlorohydroquinone; 2-Chloro-cis,cis-muconate; 3-Chloro-cis,cis-muconate; 2,4-Dichlorophenoxyacetate; 2,4-Dichloro-cis,cis-muconate; cis-1,2-Dihydrobenzene-1,2-diol; cis-4-Carboxymethylenebut-2-en-4-olide; 2-Chloro-2,5-dihydro-5-oxofuran-2-acetate; cis-2-Chloro-4-carboxymethylenebut-2-en-1,4-olide; trans-2-Chloro-4-carboxymethylenebut-2-en-1,4-olide; 3-Chlorocatechol; 6-Chlorobenzene-1,2,4-triol; 2-Chloromaleylacetate; 1,2,4-Trichlorobenzene; gamma-Pentachlorocyclohexene; 1,3,4,6-Tetrachloro-1,4-cyclohexadiene; 2,4,5-Trichloro-2,5-cyclohexadiene-1-ol; 2,5-Dichloro-2,5-cyclohexadiene-1,4-diol; 2,5-Dichlorohydroquinone; Chlorohydroquinone; 2,5-Dichlorophenol; cis,cis-4-Hydroxymuconic semialdehyde; Chloroacetic acid; beta-1,2,3,4,5,6-Hexachlorocyclohexane; delta-3,4,5,6-Tetrachlorocyclohexene; Chlorobenzene; Lindane; 4-Chlorophenoxyacetate; 5-Chloro-2-hydroxymuconic semialdehyde; Protoanemonin; cis-Acetylacrylate; 1,4-Dichlorobenzene; 3,6-Dichloro-cis-1,2-dihydroxycyclohexa-3,5-diene; 3,6-Dichlorocatechol; 2,5-Dichloro-cis,cis-muconate; 2,6-Dichlorophenol; 2,6-Dichlorohydroquinone; 2,4,6-Trichlorophenol; 2,3,6-Trichlorohydroquinone; 2,4,5-Trichlorophenoxyacetic acid; 2,4,5-Trichlorophenol; 5-Chloro-1,2,4-trihydroxybenzene; 2-Hydroxy-1,4-benzoquinone; 5,6-Dichloro-1,3-cyclohexadiene; 3,4,6-Trichlorocatechol; 3,4,6-Trichloro-cis-1,2-dihydroxycyclohexa-3,5-diene; 2,3,5-Trichloro-cis,cis-muconate; 2,5-Dichloro-carboxymethylenebut-2-en-4-olide; 2,5-Dichloro-4-oxohex-2-enedioate; 2-Chloro-3-oxoadipate; 3-Chloro-cis-1,2-dihydroxycyclohexa-3,5-diene; trans-4-Carboxymethylenebut-2-en-4-olide; 2,4-Dichloroaniline; 4-Chloroaniline; beta-2,3,4,5,6-Pentachlorocyclohexanol; beta-2,3,5,6-Tetrachloro-1,4-cyclohexanediol; 3-Chloro-2-hydroxymuconic semialdehyde; 1,2,3,4-Tetrachlorobenzene; cis-Chlorobenzene dihydrodiol; Tetrachlorocatechol; Tetrachloro-cis,cis-muconate; 2,3,5-Trichlorodienelactone; 2,3,5-Trichloromaleylacetate; 2,4-Dichloro-3-oxoadipate; Chloranil; 2,6-Dichloro-p-benzoquinone; 2,5-Dichloro-p-benzoquinone; 5-Chloro-2-hydroxy-p-benzoquinone

Name of this pathway: Chlorocyclohexane and chlorobenzene degradation - Saccharolobus solfataricus SARC-B
KEGG pathway ssol00361
Class: Metabolism > Xenobiotics biodegradation and metabolism

Related pathways:
  Citrate cycle (TCA cycle); Benzoate degradation; Glyoxylate and dicarboxylate metabolism
